Metabolic pathways - Empidonax traillii (willow flycatcher) (part 7 of 12)
KEGG pathway etl01100
Organism: Empidonax traillii (willow flycatcher) (Eukaryotes > Animals > Birds > Passeriformes)
Derived from the reference map by orthology, which does not show that the pathway is active here.

[Further reactions]
  ADP + Orthophosphate <=> ATP + H2O. ATP + H2O <=> ADP + Orthophosphate (R00086, EC 3.6.1.15, 3.6.1.5, 3.6.1.-). Catalysed by adenosinetriphosphatase: ENTPD2 (114064141); apyrase: ENTPD8 (114064140), ENTPD3 (114064394), ENTPD1 (114071077); nucleoside-triphosphatase: NTPCR (114064008).
  Malonyl-[acyl-carrier protein] + Hexadecanoyl-[acp] <=> 3-Oxostearoyl-[acp]. Hexadecanoyl-[acp] + Malonyl-[acyl-carrier protein] <=> 3-Oxostearoyl-[acp] + Acyl-carrier protein + CO2 (R07762, EC 2.3.1.179, 2.3.1.199). Catalysed by 3-oxoacyl-[acyl-carrier-protein] synthase II: OXSM; elongation of very long chain fatty acids protein 6: ELOVL3 (114054680), ELOVL6 (114062169).
  Octanoyl-[acp] <=> Octanoic acid. Octanoyl-[acp] + H2O <=> Acyl-carrier protein + Octanoic acid (R08157, EC 3.1.2.21). Catalysed by medium-chain acyl-[acyl-carrier-protein] hydrolase: OLAH.
  Decanoyl-[acp] <=> Decanoic acid. Decanoyl-[acp] + H2O <=> Acyl-carrier protein + Decanoic acid (R08158, EC 3.1.2.21). Catalysed by medium-chain acyl-[acyl-carrier-protein] hydrolase: OLAH.
  Tetradecanoyl-[acp] <=> Tetradecanoic acid. Tetradecanoyl-[acp] + H2O <=> Acyl-carrier protein + Tetradecanoic acid (R08159, EC 3.1.2.14). Catalysed by fatty acid synthase, animal type: FASN.
  Hexadecanoyl-[acp] <=> Hexadecanoic acid. Hexadecanoyl-[acp] + H2O <=> Acyl-carrier protein + Hexadecanoic acid (R01706, EC 2.3.1.85). Catalysed by fatty acid synthase, animal type: FASN.
  Hexadecanoic acid <=> Palmitoyl-CoA. Palmitoyl-CoA + H2O <=> CoA + Hexadecanoic acid (R01274, EC 3.1.2.2, 3.1.2.22). Catalysed by palmitoyl-protein thioesterase: PPT1 (114067769); acyl-coenzyme A thioesterase 7: ACOT7 (114060107).
  Links Retinyl palmitate and Hexadecanoic acid + Retinol. Retinyl palmitate + H2O <=> Retinol + Hexadecanoic acid (R02368, EC 3.1.1.-). Catalysed by patatin-like phospholipase domain-containing protein 4: PNPLA4 (114068457).
  Retinol <=> Retinal. Retinol + NAD+ <=> Retinal + NADH + H+ (R02124, EC 1.1.1.1, 1.1.1.105). Catalysed by S-(hydroxymethyl)glutathione dehydrogenase / alcohol dehydrogenase: 114066891; retinol dehydrogenase 16: 114071113, RDH16 (114071128); alcohol dehydrogenase 1/7: 114062699; all-trans-retinol dehydrogenase (NAD+): SDR16C5 (114060199), 114060211; dehydrogenase/reductase SDR family member 7C: DHRS7C (114065654).
  Retinal <=> beta-Carotene. beta-Carotene + Oxygen <=> 2 Retinal (R00032, EC 1.13.11.63). Catalysed by beta-carotene 15,15'-dioxygenase: BCO1 (114070262).
  Retinal <=> Retinoate. Retinal + NAD+ + H2O <=> Retinoate + NADH + H+ (R02123, EC 1.2.1.36). Catalysed by retinal dehydrogenase: ALDH1A3 (114055250), ALDH1A2 (114056360), ALDH1A1 (114056667).
  Retinoate <=> all-trans-4-Hydroxyretinoic acid. Retinoate + [Reduced NADPH---hemoprotein reductase] + Oxygen <=> all-trans-4-Hydroxyretinoic acid + [Oxidized NADPH---hemoprotein reductase] + H2O (R08392, EC 1.14.14.1, 1.14.14.-). Catalysed by cytochrome P450 family 2 subfamily C: 114065370; cytochrome P450 family 2 subfamily W1: 114054758; cytochrome P450 family 3 subfamily A: 114060192, 114060195; cytochrome P450 family 26 subfamily A: 114071863; cytochrome P450 family 26 subfamily B: 114072005; cytochrome P450 family 26 subfamily C: 114071746.
  Retinal <=> Retinoate. Retinal + Oxygen + H2O <=> Retinoate + Hydrogen peroxide (R02125, EC 1.2.3.1). Catalysed by aldehyde oxidase: 114055687, AOX1 (114055700).
  11-cis-Retinol <=> 11-cis-Retinyl palmitate. Palmitoylphosphatidylcholine + 11-cis-Retinol <=> 11-cis-Retinyl palmitate + 2-Acyl-sn-glycero-3-phosphocholine (R08389, EC 2.3.1.135). Catalysed by phosphatidylcholine-retinol O-acyltransferase: LRAT (114066333).
  Retinol <=> Retinal. Retinol + NADP+ <=> Retinal + NADPH + H+ (R08379, EC 1.1.1.300, 1.1.1.-). Catalysed by short-chain dehydrogenase/reductase 3: DHRS3 (114065123); retinol dehydrogenase 8: 114073580; retinol dehydrogenase 10: 114066881; retinol dehydrogenase 12: 114062535.
  Links Retinol and Retinyl ester. Phosphatidylcholine + Retinol <=> 2-Acyl-sn-glycero-3-phosphocholine + Retinyl ester (R08387, EC 2.3.1.135). Catalysed by phosphatidylcholine-retinol O-acyltransferase: LRAT.
  CoA <=> Acyl-carrier protein. CoA + Apo-[acyl-carrier protein] <=> Adenosine 3',5'-bisphosphate + Acyl-carrier protein (R01625, EC 2.7.8.-). Catalysed by 4'-phosphopantetheinyl transferase: AASDHPPT (114065986).
  Pantetheine 4'-phosphate <=> Dephospho-CoA. Dephospho-CoA + H2O <=> Pantetheine 4'-phosphate + AMP (R03036, EC 3.6.1.9). Catalysed by ectonucleotide pyrophosphatase/phosphodiesterase family member 1/3: ENPP1 (114064426), 114070221.
  Acetyl-CoA <=> Malonyl-CoA. Malonyl-CoA <=> Acetyl-CoA + CO2 (R00233, EC 4.1.1.9). Catalysed by malonyl-CoA decarboxylase: MLYCD (114060966).
  Malonyl-CoA <=> Very-long-chain 3-oxoacyl-CoA. Very-long-chain acyl-CoA + Malonyl-CoA <=> Very-long-chain 3-oxoacyl-CoA + CO2 + CoA (R10825, EC 2.3.1.199). Catalysed by elongation of very long chain fatty acids protein 6: ELOVL3, ELOVL6; elongation of very long chain fatty acids protein 2: ELOVL2 (114066346); elongation of very long chain fatty acids protein 5: ELOVL5 (114064901); elongation of very long chain fatty acids protein 1: ELOVL1 (114066170); elongation of very long chain fatty acids protein 4: 114066535, ELOVL4 (114067169); elongation of very long chain fatty acids protein 7: ELOVL7 (114057209).
  Acetoacetyl-CoA <=> Acetoacetate. Succinyl-CoA + Acetoacetate <=> Succinate + Acetoacetyl-CoA (R00410, EC 2.8.3.5). Catalysed by 3-oxoacid CoA-transferase: OXCT1 (114063715).
  Acetoacetyl-CoA <=> Acetoacetate. ATP + Acetoacetate + CoA <=> AMP + Diphosphate + Acetoacetyl-CoA (R01357, EC 6.2.1.16). Catalysed by acetoacetyl-CoA synthetase: AACS (114054926).
  Cholesterol <=> Cholesterol sulfate. Cholesterol + Sulfate <=> Cholesterol sulfate + H2O (R08941, EC 3.1.6.2). Catalysed by steryl-sulfatase: STS (114065003).
  Cholesterol <=> 7-Dehydrocholesterol. Cholesterol + Oxygen + NADH + H+ <=> 7-Dehydrocholesterol + NAD+ + 2 H2O (R11007, EC 1.14.19.21). Catalysed by cholesterol 7-desaturase: 114064164.
  Cholesterol <=> 7-Dehydrocholesterol. Cholesterol + Oxygen + NADPH + H+ <=> 7-Dehydrocholesterol + NADP+ + 2 H2O (R11008, EC 1.14.19.21). Catalysed by cholesterol 7-desaturase: 114064164.
  3alpha,7alpha-Dihydroxy-5beta-cholestane <=> 3alpha,7alpha,12alpha-Trihydroxy-5beta-cholestane. 3alpha,7alpha-Dihydroxy-5beta-cholestane + [Reduced NADPH---hemoprotein reductase] + Oxygen <=> 3alpha,7alpha,12alpha-Trihydroxy-5beta-cholestane + [Oxidized NADPH---hemoprotein reductase] + H2O (R07204, EC 1.14.14.139). Catalysed by sterol 12-alpha-hydroxylase: 114064499.
  Episterol <=> 5,7,24(28)-Ergostatrienol. Episterol + 2 Ferrocytochrome b5 + Oxygen + 2 H+ <=> 5,7,24(28)-Ergostatrienol + 2 Ferricytochrome b5 + 2 H2O (R07505). Catalysed by Delta7-sterol 5-desaturase: SC5D, 114072326.
  24-Methylenecholesterol <=> 24-epi-Campesterol. 24-Methylenecholesterol + NADPH + H+ <=> 24-epi-Campesterol + NADP+ (R11096, EC 1.3.1.-). Catalysed by Delta24-sterol reductase: DHCR24.
  beta-Alanine <=> beta-Alanyl-L-lysine. ATP + L-Lysine + beta-Alanine <=> ADP + Orthophosphate + beta-Alanyl-L-lysine (R00910, EC 6.3.2.11). Catalysed by carnosine synthase: CARNS1 (114063334).
  beta-Alanine <=> Carnosine. ATP + L-Histidine + beta-Alanine <=> ADP + Orthophosphate + Carnosine (R01164, EC 6.3.2.11). Catalysed by carnosine synthase: CARNS1.
  Carnosine <=> beta-Alanyl-N(pi)-methyl-L-histidine. S-Adenosyl-L-methionine + Carnosine <=> S-Adenosyl-L-homocysteine + beta-Alanyl-N(pi)-methyl-L-histidine (R02144, EC 2.1.1.22). Catalysed by carnosine N-methyltransferase: CARNMT1 (114058710); carnosine N-methyltransferase: 114057698.
  beta-Alanine <=> Carnosine. Carnosine + H2O <=> beta-Alanine + L-Histidine (R01166, EC 3.4.13.18, 3.4.13.20). Catalysed by beta-Ala-His dipeptidase: CNDP1 (114057532); cytosolic nonspecific dipeptidase: CNDP2 (114057531).
  beta-Alanine + N(pi)-Methyl-L-histidine <=> beta-Alanyl-N(pi)-methyl-L-histidine. ATP + N(pi)-Methyl-L-histidine + beta-Alanine <=> ADP + Orthophosphate + beta-Alanyl-N(pi)-methyl-L-histidine (R03286, EC 6.3.2.11). Catalysed by carnosine synthase: CARNS1.
  beta-Alanine + N(pi)-Methyl-L-histidine <=> beta-Alanyl-N(pi)-methyl-L-histidine. beta-Alanyl-N(pi)-methyl-L-histidine + H2O <=> beta-Alanine + N(pi)-Methyl-L-histidine (R03288, EC 3.4.13.20). Catalysed by beta-Ala-His dipeptidase: CNDP1.
  3-Oxopropanoate <=> beta-Alanine. beta-Alanine + 2-Oxoglutarate <=> 3-Oxopropanoate + L-Glutamate (R00908, EC 2.6.1.19). Catalysed by 4-aminobutyrate aminotransferase / (S)-3-amino-2-methylpropionate transaminase: ABAT.
  Propanoyl-CoA <=> (S)-Methylmalonyl-CoA. (S)-Methylmalonyl-CoA <=> Propanoyl-CoA + CO2 (R00923, EC 4.1.1.-). Catalysed by ethylmalonyl-CoA/methylmalonyl-CoA decarboxylase: ECHDC1 (114055919).
  Methylmalonate <=> (R)-Methylmalonyl-CoA. Methylmalonate + CoA + ATP <=> (R)-Methylmalonyl-CoA + AMP + Diphosphate (R03383, EC 6.2.1.-). Catalysed by malonyl-CoA/methylmalonyl-CoA synthetase: ACSF3 (114068202).
  Propanoyl-CoA <=> 2-Methylacetoacetyl-CoA. Propanoyl-CoA + Acetyl-CoA <=> CoA + 2-Methylacetoacetyl-CoA (R00927, EC 2.3.1.16). Catalysed by acetyl-CoA acyltransferase 2: ACAA2; acetyl-CoA acyltransferase: HADHB; acetyl-CoA acyltransferase 1: ACAA1.
  Propanoyl-CoA <=> Enzyme N6-(S-propyldihydrolipoyl)lysine. Propanoyl-CoA + Enzyme N6-(dihydrolipoyl)lysine <=> CoA + Enzyme N6-(S-propyldihydrolipoyl)lysine (R10998, EC 2.3.1.168). Catalysed by 2-oxoisovalerate dehydrogenase E2 component (dihydrolipoyl transacylase): DBT.
  2,5-Dichloro-4-oxohex-2-enedioate <=> 2,5-Dichloro-carboxymethylenebut-2-en-4-olide. 2,5-Dichloro-carboxymethylenebut-2-en-4-olide + H2O <=> 2,5-Dichloro-4-oxohex-2-enedioate (R06835, EC 3.1.1.45). Catalysed by carboxymethylenebutenolidase: CMBL (114059961), 114059962.
  L-Glutamate <=> L-Glutamine. L-Glutamine + H2O <=> L-Glutamate + Ammonia (R00256, EC 3.5.1.2, 6.3.5.5). Catalysed by glutaminase: 114057457, 114066917; carbamoyl-phosphate synthase / aspartate carbamoyltransferase / dihydroorotase: CAD.
  2-Oxoglutaramate <=> 2-Oxoglutarate. 2-Oxoglutaramate + H2O <=> 2-Oxoglutarate + Ammonia (R00269, EC 3.5.1.3). Catalysed by omega-amidase: NIT2 (114068469).
  L-Glutamate <=> (S)-1-Pyrroline-5-carboxylate. (S)-1-Pyrroline-5-carboxylate + NAD+ + 2 H2O <=> L-Glutamate + NADH + H+ (R00707, EC 1.2.1.88). Catalysed by 1-pyrroline-5-carboxylate dehydrogenase: ALDH4A1.
  2-Oxoglutarate <=> L-Glutamate. L-Glutamate + NAD+ + H2O <=> 2-Oxoglutarate + Ammonia + NADH + H+ (R00243, EC 1.4.1.3). Catalysed by glutamate dehydrogenase (NAD(P)+): GLUD1.
  Glycine + 2-Oxoglutarate <=> Glyoxylate + L-Glutamate. Glycine + H2O + Oxygen <=> Glyoxylate + Ammonia + Hydrogen peroxide (R00366, EC 1.4.3.3). Catalysed by D-amino-acid oxidase: DAO (114062674).
  Glyoxylate <=> Glycolate. Glycolate + NADP+ <=> Glyoxylate + NADPH + H+ (R00465, EC 1.1.1.79). Catalysed by glyoxylate/hydroxypyruvate reductase: GRHPR.
  Glyoxylate <=> (4R)-4-Hydroxy-2-oxoglutarate. (4R)-4-Hydroxy-2-oxoglutarate <=> Pyruvate + Glyoxylate (R00471, EC 4.1.3.16). Catalysed by 4-hydroxy-2-oxoglutarate aldolase: HOGA1 (114070777).
  (4R)-4-Hydroxy-2-oxoglutarate <=> L-erythro-4-Hydroxyglutamate. L-erythro-4-Hydroxyglutamate + 2-Oxoglutarate <=> (4R)-4-Hydroxy-2-oxoglutarate + L-Glutamate (R05052, EC 2.6.1.1). Catalysed by aspartate aminotransferase, cytoplasmic: GOT1; aspartate aminotransferase, mitochondrial: GOT2.
  L-erythro-4-Hydroxyglutamate <=> L-1-Pyrroline-3-hydroxy-5-carboxylate. L-1-Pyrroline-3-hydroxy-5-carboxylate + NAD+ + 2 H2O <=> L-erythro-4-Hydroxyglutamate + NADH + H+ (R04444, EC 1.2.1.88). Catalysed by 1-pyrroline-5-carboxylate dehydrogenase: ALDH4A1.
  L-erythro-4-Hydroxyglutamate <=> L-1-Pyrroline-3-hydroxy-5-carboxylate. L-1-Pyrroline-3-hydroxy-5-carboxylate + NADP+ + 2 H2O <=> L-erythro-4-Hydroxyglutamate + NADPH + H+ (R04445, EC 1.2.1.88). Catalysed by 1-pyrroline-5-carboxylate dehydrogenase: ALDH4A1.
  L-erythro-4-Hydroxyglutamate <=> L-4-Hydroxyglutamate semialdehyde. L-erythro-4-Hydroxyglutamate + NADH + H+ <=> L-4-Hydroxyglutamate semialdehyde + NAD+ + H2O (R05051, EC 1.2.1.88). Catalysed by 1-pyrroline-5-carboxylate dehydrogenase: ALDH4A1.
  L-Serine + Glyoxylate <=> Glycine + Hydroxypyruvate. L-Serine + Pyruvate <=> Hydroxypyruvate + L-Alanine (R00585, EC 2.6.1.51). Catalysed by alanine-glyoxylate transaminase / serine-glyoxylate transaminase / serine-pyruvate transaminase: AGXT.
  Pyridoxine <=> Pyridoxine phosphate. ATP + Pyridoxine <=> ADP + Pyridoxine phosphate (R01909, EC 2.7.1.35). Catalysed by pyridoxine kinase: PDXK (114054970).
  Pyridoxine <=> Pyridoxine phosphate. Pyridoxine + Orthophosphate <=> Pyridoxine phosphate + H2O (R01911, EC 3.1.3.74). Catalysed by pyridoxal phosphatase: PDXP (114055402); pyridoxal phosphate phosphatase PHOSPHO2: PHOSPHO2 (114073767).
  Hydroxypyruvate <=> 2-Hydroxy-3-oxopropanoate (R01394, EC 5.3.1.22). Catalysed by hydroxypyruvate isomerase: HYI (114066165).
  Glycine <=> L-2-Amino-3-oxobutanoic acid. Acetyl-CoA + Glycine <=> CoA + L-2-Amino-3-oxobutanoic acid (R00371, EC 2.3.1.29). Catalysed by glycine C-acetyltransferase: GCAT (114055396).
  Glycine <=> L-Threonine. L-Threonine <=> Glycine + Acetaldehyde (R00751, EC 4.1.2.48). Catalysed by threonine aldolase: 114060369.
  L-Threonine <=> L-2-Amino-3-oxobutanoic acid. L-Threonine + NAD+ <=> L-2-Amino-3-oxobutanoic acid + NADH + H+ (R01465, EC 1.1.1.103). Catalysed by threonine 3-dehydrogenase: 114071205.
  L-Aspartate <=> N-Acetyl-L-aspartate. Acetyl-CoA + L-Aspartate <=> CoA + N-Acetyl-L-aspartate (R00487, EC 2.3.1.17). Catalysed by aspartate N-acetyltransferase: ASPNAT (114059975).
  L-Aspartate <=> N-Acetyl-L-aspartate. N-Acetyl-L-aspartate + H2O <=> Acetate + L-Aspartate (R00488, EC 3.5.1.15). Catalysed by aspartoacylase: ASPA (114061227).
  D-Aspartate <=> Oxaloacetate. D-Aspartate + H2O + Oxygen <=> Oxaloacetate + Ammonia + Hydrogen peroxide (R00359, EC 1.4.3.1). Catalysed by D-aspartate oxidase: DDO (114066683).
  Acetate <=> Acetyl-CoA. Acetyl-CoA + H2O <=> CoA + Acetate (R00227, EC 3.1.2.1). Catalysed by acetyl-CoA hydrolase: ACOT12 (114056129).
  Acetate <=> Acetyl adenylate. ATP + Acetate <=> Diphosphate + Acetyl adenylate (R00316, EC 6.2.1.1). Catalysed by acetyl-CoA synthetase: 114055990, ACSS2, ACSS1.
  Acetyl adenylate <=> Acetyl-CoA. Acetyl adenylate + CoA <=> AMP + Acetyl-CoA (R00236, EC 6.2.1.1). Catalysed by acetyl-CoA synthetase: 114055990, ACSS2, ACSS1.
  Acetaldehyde <=> Acetate. Acetaldehyde + NAD+ + H2O <=> Acetate + NADH + H+ (R00710, EC 1.2.1.3). Catalysed by aldehyde dehydrogenase (NAD+): ALDH2, 114070510; aldehyde dehydrogenase family 9 member A1: ALDH9A1; aldehyde dehydrogenase family 7 member A1: ALDH7A1.
  Acetaldehyde <=> Acetate. Acetaldehyde + NADP+ + H2O <=> Acetate + NADPH + H+ (R00711, EC 1.2.1.5). Catalysed by aldehyde dehydrogenase (NAD(P)+): 114067945, 114067950.
  Pyruvate <=> (R)-Lactate. (R)-Lactate + 2 Ferricytochrome c <=> Pyruvate + 2 Ferrocytochrome c + 2 H+ (R00197, EC 1.1.2.4). Catalysed by D-lactate dehydrogenase (cytochrome): LDHD (114063435).
  Acetyl phosphate <=> Acetate. Acetyl phosphate + H2O <=> Acetate + Orthophosphate (R00317, EC 3.6.1.7). Catalysed by acylphosphatase: ACYP1 (114056012), ACYP2 (114064836).
  Pyruvate <=> Acetyl-CoA. Pyruvate + CoA + NAD+ <=> Acetyl-CoA + CO2 + NADH + H+ (R00209, EC 1.2.1.104). Catalysed by pyruvate dehydrogenase E1 component subunit alpha: PDHA1 (114058909); pyruvate dehydrogenase E1 component subunit beta: PDHB (114056797); dihydrolipoyl dehydrogenase: DLD; pyruvate dehydrogenase E2 component (dihydrolipoyllysine-residue acetyltransferase): DLAT (114065626).
  Pyruvate <=> (S)-Lactate. (S)-Lactate + NAD+ <=> Pyruvate + NADH + H+ (R00703, EC 1.1.1.27). Catalysed by L-lactate dehydrogenase: 114059450, LDHB (114068603).
  Pyruvate <=> L-Cysteine. L-Cysteine + H2O <=> Hydrogen sulfide + Pyruvate + Ammonia (R00782, EC 4.4.1.1, 4.4.1.13). Catalysed by kynurenine---oxoglutarate transaminase / cysteine-S-conjugate beta-lyase / glutamine---phenylpyruvate transaminase: KYAT1, KYAT3; cystathionine gamma-lyase: CTH.
  L-Cystine <=> Thiocysteine. L-Cystine + H2O <=> Pyruvate + Ammonia + Thiocysteine (R02408, EC 4.4.1.1, 4.4.1.13). Catalysed by kynurenine---oxoglutarate transaminase / cysteine-S-conjugate beta-lyase / glutamine---phenylpyruvate transaminase: KYAT1, KYAT3; cystathionine gamma-lyase: CTH.
  L-Cysteate <=> 3-Sulfopyruvate. L-Cysteate + 2-Oxoglutarate <=> 3-Sulfopyruvate + L-Glutamate (R02433, EC 2.6.1.1). Catalysed by aspartate aminotransferase, cytoplasmic: GOT1; aspartate aminotransferase, mitochondrial: GOT2.
  Pyruvate <=> Mercaptopyruvate. Mercaptopyruvate + Thioredoxin <=> Hydrogen sulfide + Pyruvate + Thioredoxin disulfide (R03105, EC 2.8.1.2). Catalysed by thiosulfate/3-mercaptopyruvate sulfurtransferase: MPST (114055419), 114055421.
  Mercaptopyruvate <=> L-Cysteine. L-Cysteine + 2-Oxoglutarate <=> Mercaptopyruvate + L-Glutamate (R00895, EC 2.6.1.3). Catalysed by cysteine transaminase: CISD1 (114071300).
  3-Sulfinylpyruvate <=> 3-Sulfino-L-alanine. 3-Sulfino-L-alanine + 2-Oxoglutarate <=> 3-Sulfinylpyruvate + L-Glutamate (R02619, EC 2.6.1.1). Catalysed by aspartate aminotransferase, cytoplasmic: GOT1; aspartate aminotransferase, mitochondrial: GOT2.
  3-Sulfino-L-alanine <=> L-Cysteine. L-Cysteine + Oxygen <=> 3-Sulfino-L-alanine (R00893, EC 1.13.11.20). Catalysed by cysteine dioxygenase: CDO1 (114056478).
  L-Cysteine + [Enzyme]-cysteine <=> [Enzyme]-S-sulfanylcysteine. [Enzyme]-cysteine + L-Cysteine <=> [Enzyme]-S-sulfanylcysteine + L-Alanine (R07460, EC 2.8.1.7). Catalysed by cysteine desulfurase: NFS1 (114067410).
  3-Sulfino-L-alanine <=> Hypotaurine. 3-Sulfino-L-alanine <=> Hypotaurine + CO2 (R02466, EC 4.1.1.15, 4.1.1.29). Catalysed by glutamate decarboxylase: GAD2, GAD1; sulfinoalanine decarboxylase / aspartate 1-decarboxylase: GADL1.
  Taurine <=> L-Cysteate. L-Cysteate <=> Taurine + CO2 (R01682, EC 4.1.1.15, 4.1.1.29). Catalysed by glutamate decarboxylase: GAD2, GAD1; sulfinoalanine decarboxylase / aspartate 1-decarboxylase: GADL1.
  Hypotaurine <=> Taurine. Hypotaurine + NADPH + H+ + Oxygen <=> Taurine + NADP+ + H2O (R12959, EC 1.8.1.-). Catalysed by dimethylaniline monooxygenase (N-oxide forming) / hypotaurine monooxygenase: FMO1 (114063555), 114063564, FMO5 (114063937), 114063938.
  Mercaptopyruvate <=> L-Cysteine. L-Cysteine + 2-Oxoglutarate <=> Mercaptopyruvate + Glutamate (R00896, EC 2.6.1.1). Catalysed by aspartate aminotransferase, cytoplasmic: GOT1; aspartate aminotransferase, mitochondrial: GOT2.
  Phosphoenolpyruvate <=> Pyruvate. Nucleoside triphosphate + Pyruvate <=> NDP + Phosphoenolpyruvate (R02320, EC 2.7.1.40). Catalysed by pyruvate kinase: PKM.
  2-Oxoglutarate <=> Succinyl-CoA. 2-Oxoglutarate + CoA + NAD+ <=> Succinyl-CoA + CO2 + NADH + H+ (R08549, EC 1.2.1.105). Catalysed by 2-oxoglutarate dehydrogenase E1 component: OGDHL, OGDH; dihydrolipoyl dehydrogenase: DLD; 2-oxoglutarate dehydrogenase E2 component (dihydrolipoamide succinyltransferase): DLST.
  D-Glutamate <=> D-Glutamine. D-Glutamine + H2O <=> D-Glutamate + Ammonia (R01579, EC 3.5.1.2). Catalysed by glutaminase: 114057457, 114066917.
  D-Glutamate <=> 5-Oxo-D-proline. D-Glutamate <=> 5-Oxo-D-proline + H2O (R01583, EC 4.2.1.48). Catalysed by D-glutamate cyclase: DGLUCY (114058212).
  trans,trans-Farnesyl diphosphate <=> Squalene. 2 trans,trans-Farnesyl diphosphate + NADPH + H+ <=> Squalene + 2 Diphosphate + NADP+ (R06223, EC 2.5.1.21). Catalysed by farnesyl-diphosphate farnesyltransferase: FDFT1.
  Lanosterol <=> 4,4-Dimethyl-5alpha-cholesta-8,14,24-trien-3beta-ol. Lanosterol + 6 Reduced ferredoxin + 6 H+ + 3 Oxygen <=> 4,4-Dimethyl-5alpha-cholesta-8,14,24-trien-3beta-ol + Formate + 6 Oxidized ferredoxin + 4 H2O (R12323, EC 1.14.15.36). Catalysed by sterol 14alpha-demethylase: 114062125.
  Desmosterol <=> Cholesterol. Cholesterol + NADP+ <=> Desmosterol + H+ + NADPH (R01457, EC 1.3.1.72). Catalysed by Delta24-sterol reductase: DHCR24.
  7-Dehydrodesmosterol <=> 7-Dehydrocholesterol. 7-Dehydrodesmosterol + NADPH + H+ <=> 7-Dehydrocholesterol + NADP+ (R07507, EC 1.3.1.72). Catalysed by Delta24-sterol reductase: DHCR24.
  Lathosterol <=> 5alpha-Cholesta-7,24-dien-3beta-ol. Lathosterol + NADP+ <=> 5alpha-Cholesta-7,24-dien-3beta-ol + NADPH + H+ (R05703, EC 1.3.1.72). Catalysed by Delta24-sterol reductase: DHCR24.
  2-Methylpropanoyl-CoA <=> 2-Methylprop-2-enoyl-CoA. 2-Methylpropanoyl-CoA + Acceptor <=> 2-Methylprop-2-enoyl-CoA + Reduced acceptor (R02661, EC 1.3.8.1, 1.3.8.5, 1.3.8.7, 1.3.99.-). Catalysed by butyryl-CoA dehydrogenase: ACADS; acyl-CoA dehydrogenase: ACADM; short-chain 2-methylacyl-CoA dehydrogenase: ACADSB; isobutyryl-CoA dehydrogenase: ACAD8 (114059529).
  2-Methylprop-2-enoyl-CoA <=> (S)-3-Hydroxyisobutyryl-CoA. 2-Methylprop-2-enoyl-CoA + H2O <=> (S)-3-Hydroxyisobutyryl-CoA (R04224, EC 4.2.1.17). Catalysed by enoyl-CoA hydratase: ECHS1; enoyl-CoA hydratase / 3-hydroxyacyl-CoA dehydrogenase / 3,2-trans-enoyl-CoA isomerase: EHHADH; enoyl-CoA hydratase / long-chain 3-hydroxyacyl-CoA dehydrogenase: HADHA.
  (S)-3-Hydroxyisobutyryl-CoA <=> (S)-3-Hydroxyisobutyrate. (S)-3-Hydroxyisobutyryl-CoA + H2O <=> CoA + (S)-3-Hydroxyisobutyrate (R05064, EC 3.1.2.4). Catalysed by 3-hydroxyisobutyryl-CoA hydrolase: HIBCH.
  (S)-3-Hydroxyisobutyrate <=> (S)-Methylmalonate semialdehyde. (S)-3-Hydroxyisobutyrate + NAD+ <=> (S)-Methylmalonate semialdehyde + NADH + H+ (R05066, EC 1.1.1.31). Catalysed by 3-hydroxyisobutyrate dehydrogenase: HIBADH (114063929).
  (S)-Methylmalonate semialdehyde <=> Propanoyl-CoA. (S)-Methylmalonate semialdehyde + CoA + NAD+ <=> Propanoyl-CoA + CO2 + NADH + H+ (R00935, EC 1.2.1.27). Catalysed by malonate-semialdehyde dehydrogenase (acetylating) / methylmalonate-semialdehyde dehydrogenase: ALDH6A1.
  (S)-Methylmalonate semialdehyde <=> Methylmalonate. (S)-Methylmalonate semialdehyde + NAD+ + H2O <=> Methylmalonate + NADH + H+ (R03869, EC 1.2.1.3). Catalysed by aldehyde dehydrogenase (NAD+): ALDH2, 114070510; aldehyde dehydrogenase family 9 member A1: ALDH9A1; aldehyde dehydrogenase family 7 member A1: ALDH7A1.
  (S)-Methylmalonate semialdehyde <=> Methylmalonate. Methylmalonate + Hydrogen peroxide <=> (S)-Methylmalonate semialdehyde + Oxygen + H2O (R03871, EC 1.2.3.1). Catalysed by aldehyde oxidase: 114055687, AOX1.
  (S)-Methylmalonate semialdehyde <=> L-3-Aminoisobutanoate. L-3-Aminoisobutanoate + 2-Oxoglutarate <=> (S)-Methylmalonate semialdehyde + L-Glutamate (R04188, EC 2.6.1.22). Catalysed by 4-aminobutyrate aminotransferase / (S)-3-amino-2-methylpropionate transaminase: ABAT.
  2-Methylpropanoyl-CoA <=> [Dihydrolipoyllysine-residue (2-methylpropanoyl)transferase] S-(2-methylpropanoyl)dihydrolipoyllysine. 2-Methylpropanoyl-CoA + Enzyme N6-(dihydrolipoyl)lysine <=> CoA + [Dihydrolipoyllysine-residue (2-methylpropanoyl)transferase] S-(2-methylpropanoyl)dihydrolipoyllysine (R02662, EC 2.3.1.168). Catalysed by 2-oxoisovalerate dehydrogenase E2 component (dihydrolipoyl transacylase): DBT.
  (9Z,12Z,15Z)-Octadecatrienoic acid <=> Phosphatidylcholine. Phosphatidylcholine + H2O <=> 1-Acyl-sn-glycero-3-phosphocholine + (9Z,12Z,15Z)-Octadecatrienoic acid (R07859, EC 3.1.1.4). Catalysed by secretory phospholipase A2: PLA2G10 (114055120), PLA2G1B (114056617), PROCA1 (114060470), PLA2G3 (114063235), PLA2G12B (114067581), PLA2G12A (114068461), 114068816, 114068817, 114068818; phospholipase B1, membrane-associated: PLB1 (114064850); cytosolic phospholipase A2: 114056465, 114056470, 114056487; calcium-independent phospholipase A2: PLA2G6 (114055386).
  Phosphatidylcholine <=> Phosphatidate. Phosphatidylcholine + H2O <=> Phosphatidate + Choline (R01310, EC 3.1.4.4). Catalysed by phospholipase D1/2: PLD1 (114061178); phospholipase D3/4: PLD4 (114066723).
  Phosphatidylcholine <=> Phosphatidylserine. Phosphatidylcholine + L-Serine <=> Phosphatidylserine + Choline (R07377). Catalysed by phosphatidylserine synthase 1: PTDSS1 (114060074).
  Phenylpyruvate <=> 2-Hydroxyphenylacetate. Phenylpyruvate + Oxygen <=> 2-Hydroxyphenylacetate + CO2 (R01372, EC 1.13.11.27). Catalysed by 4-hydroxyphenylpyruvate dioxygenase: HPD.
  Phenylpyruvate <=> 2-Hydroxy-3-phenylpropenoate (R01378, EC 5.3.2.1). Catalysed by phenylpyruvate tautomerase: 114061538, 114061539.
  Phenylacetic acid <=> Phenylacetaldehyde. Phenylacetaldehyde + NAD+ + H2O <=> Phenylacetic acid + NADH + H+ (R02536, EC 1.2.1.5). Catalysed by aldehyde dehydrogenase (NAD(P)+): 114067945, 114067950.
  Phenylacetic acid <=> Phenylacetaldehyde. Phenylacetaldehyde + NADP+ + H2O <=> Phenylacetic acid + NADPH + H+ (R02537, EC 1.2.1.5). Catalysed by aldehyde dehydrogenase (NAD(P)+): 114067945, 114067950.
  3-Fumarylpyruvate <=> Fumarate + Pyruvate. 3-Fumarylpyruvate + H2O <=> Fumarate + Pyruvate (R01085, EC 3.7.1.5). Catalysed by acylpyruvate hydrolase: FAHD1 (114068951).
  Gentisate aldehyde <=> 2,5-Dihydroxybenzoate. 2,5-Dihydroxybenzoate + Hydrogen peroxide <=> Gentisate aldehyde + Oxygen + H2O (R02657, EC 1.2.3.1). Catalysed by aldehyde oxidase: 114055687, AOX1.
  L-Phenylalanine <=> Phenethylamine. L-Phenylalanine <=> Phenethylamine + CO2 (R00699, EC 4.1.1.28). Catalysed by aromatic-L-amino-acid/L-tryptophan decarboxylase: DDC.
  L-Phenylalanine <=> L-Tyrosine. Tetrahydrobiopterin + L-Phenylalanine + Oxygen <=> Dihydrobiopterin + L-Tyrosine + H2O (R01795, EC 1.14.16.1). Catalysed by phenylalanine-4-hydroxylase: PAH (114056147).
  L-Tyrosine + 3,4-Dihydroxy-L-phenylalanine <=> Dopaquinone. 3,4-Dihydroxy-L-phenylalanine + L-Tyrosine + Oxygen <=> Dopaquinone + 3,4-Dihydroxy-L-phenylalanine + H2O (R02078, EC 1.14.18.1). Catalysed by tyrosinase: TYR.
  3-(4-Hydroxyphenyl)pyruvate <=> 2-Hydroxy-3-(4-hydroxyphenyl)propenoate (R03342, EC 5.3.2.1). Catalysed by phenylpyruvate tautomerase: 114061538, 114061539.
  4-Hydroxyphenylacetaldehyde <=> 4-Hydroxyphenylacetate. 4-Hydroxyphenylacetaldehyde + NAD+ + H2O <=> 4-Hydroxyphenylacetate + NADH + H+ (R02695, EC 1.2.1.5). Catalysed by aldehyde dehydrogenase (NAD(P)+): 114067945, 114067950.
  4-Hydroxyphenylacetaldehyde <=> 4-Hydroxyphenylacetate. 4-Hydroxyphenylacetaldehyde + NADP+ + H2O <=> 4-Hydroxyphenylacetate + NADPH + H+ (R02697, EC 1.2.1.5). Catalysed by aldehyde dehydrogenase (NAD(P)+): 114067945, 114067950.
  4-Coumaryl alcohol <=> p-Hydroxyphenyl lignin (R04007, EC 1.11.1.7). Catalysed by peroxiredoxin 6: PRDX6 (114063954).
  Coniferyl alcohol <=> Guaiacyl lignin (R02596, EC 1.11.1.7). Catalysed by peroxiredoxin 6: PRDX6.
  Sinapyl alcohol <=> Syringyl lignin (R03919, EC 1.11.1.7). Catalysed by peroxiredoxin 6: PRDX6.
  cis-Aconitate <=> Itaconate. cis-Aconitate <=> Itaconate + CO2 (R02243, EC 4.1.1.6). Catalysed by aconitate decarboxylase: 114062112, ACOD1 (114062620).
  Citrate <=> beta-Citryl-L-glutamate. ATP + Citrate + L-Glutamate <=> ADP + Orthophosphate + beta-Citryl-L-glutamate (R10677, EC 6.3.1.17). Catalysed by beta-citrylglutamate/N-acetylaspartylglutamate synthase: RIMKLB (114069342).
  3-Phospho-D-glyceroyl phosphate <=> 2,3-Bisphospho-D-glycerate (R01662, EC 5.4.2.4). Catalysed by bisphosphoglycerate/phosphoglycerate mutase: BPGM.
  2,3-Bisphospho-D-glycerate <=> 3-Phospho-D-glycerate. 2,3-Bisphospho-D-glycerate + Protein histidine <=> 3-Phospho-D-glycerate + Protein N(tau)-phospho-L-histidine (R01516, EC 5.4.2.11). Catalysed by bisphosphoglycerate/phosphoglycerate mutase: BPGM.
  2,3-Bisphospho-D-glycerate <=> 2-Phospho-D-glycerate. 2,3-Bisphospho-D-glycerate + H2O <=> 2-Phospho-D-glycerate + Orthophosphate (R09532, EC 3.1.3.80). Catalysed by multiple inositol-polyphosphate phosphatase / 2,3-bisphosphoglycerate 3-phosphatase: MINPP1 (114069298).
  D-Ribulose 5-phosphate <=> D-Ribulose. ATP + D-Ribulose <=> ADP + D-Ribulose 5-phosphate (R01526, EC 2.7.1.47). Catalysed by D-ribulokinase: FGGY (114055176).
  GTP <=> GMP. GTP + H2O <=> GMP + Diphosphate (R00426, EC 3.6.1.9). Catalysed by ectonucleotide pyrophosphatase/phosphodiesterase family member 1/3: ENPP1, 114070221.
  GMP <=> GDP. GDP + H2O <=> GMP + Orthophosphate (R00328, EC 3.6.1.5, 3.6.1.6). Catalysed by apyrase: ENTPD8, ENTPD3, ENTPD1; ectonucleoside triphosphate diphosphohydrolase 5/6: ENTPD5 (114055983), ENTPD6 (114066757); soluble calcium-activated nucleotidase 1: CANT1 (114060374); ectonucleoside triphosphate diphosphohydrolase 4: ENTPD4 (114068765).
  GDP <=> GTP. GTP + H2O <=> GDP + Orthophosphate (R00335, EC 3.6.1.5). Catalysed by apyrase: ENTPD8, ENTPD3, ENTPD1.
  Guanosine 3'-diphosphate 5'-triphosphate <=> Guanosine 3',5'-bis(diphosphate). Guanosine 3'-diphosphate 5'-triphosphate + H2O <=> Guanosine 3',5'-bis(diphosphate) + Orthophosphate (R03409, EC 3.6.1.11). Catalysed by exopolyphosphatase: PRUNE1 (114072057).
  Guanosine 3',5'-bis(diphosphate) <=> GDP. Guanosine 3',5'-bis(diphosphate) + H2O <=> GDP + Diphosphate (R00336, EC 3.1.7.2). Catalysed by guanosine-3',5'-bis(diphosphate) 3'-pyrophosphohydrolase: HDDC3 (114064262).
  GDP <=> GTP. GTP + Pyruvate <=> GDP + Phosphoenolpyruvate (R00430, EC 2.7.1.40). Catalysed by pyruvate kinase: PKM.
  GTP <=> 3',5'-Cyclic GMP. GTP <=> 3',5'-Cyclic GMP + Diphosphate (R00434, EC 4.6.1.1, 4.6.1.2). Catalysed by adenylate cyclase 1: ADCY1 (114068677); adenylate cyclase 2: ADCY2 (114055132); adenylate cyclase 5: ADCY5 (114058103); adenylate cyclase 6: 114071073; adenylate cyclase 7: ADCY7 (114055552); adenylate cyclase 8: ADCY8 (114065892); adenylate cyclase 9: ADCY9 (114057021); guanylate cyclase soluble subunit alpha: GUCY1A1 (114065469), GUCY1A2 (114066011); guanylate cyclase soluble subunit beta: GUCY1B1 (114065470), 114070416; heat-stable enterotoxin receptor: GUCY2C (114064062); guanylate cyclase 2F: GUCY2F (114068652); atrial natriuretic peptide receptor 2: 114068670, NPR2 (114069707).
  3',5'-Cyclic GMP <=> GMP. 3',5'-Cyclic GMP + H2O <=> GMP (R01234, EC 3.1.4.17, 3.1.4.35). Catalysed by cGMP-inhibited 3',5'-cyclic phosphodiesterase B: PDE3B (114060399); dual 3',5'-cyclic-AMP and -GMP phosphodiesterase 11: PDE11A (114064040); calcium/calmodulin-dependent 3',5'-cyclic nucleotide phosphodiesterase: PDE1A (114055772), PDE1C (114067074); rod cGMP-specific 3',5'-cyclic phosphodiesterase subunit beta: PDE6B (114066440); cone cGMP-specific 3',5'-cyclic phosphodiesterase subunit alpha': PDE6C (114071487); retinal rod rhodopsin-sensitive cGMP 3',5'-cyclic phosphodiesterase subunit delta: PDE6D (114060805); retinal rod rhodopsin-sensitive cGMP 3',5'-cyclic phosphodiesterase subunit gamma: PDE6G (114068215); retinal cone rhodopsin-sensitive cGMP 3',5'-cyclic phosphodiesterase subunit gamma: PDE6H (114058435); high affinity cGMP-specific 3',5'-cyclic phosphodiesterase 9: PDE9A (114062950); cGMP-specific 3',5'-cyclic phosphodiesterase: PDE5A (114059007); cGMP-dependent 3',5'-cyclic phosphodiesterase: PDE2A (114059638); cAMP and cAMP-inhibited cGMP 3',5'-cyclic phosphodiesterase 10: PDE10A (114061325); cGMP-inhibited 3',5'-cyclic phosphodiesterase A: PDE3A (114062606).
